Tyrosine, Tryptophan, and Phenylalanine Metabolism in an organism or community that the file does not name
Subsystem of A3M17 (sirno/niche_expansion_data), a genome-scale metabolic model of an organism or community that the file does not name. It holds 20 reactions and 30 genes.
The model file names no subsystems; reactions are grouped by the subsystem or pathway that their identifiers have in BiGG, VMH, KEGG or MetaCyc, so a group may be only a fragment of its pathway.

- D-Erythrose 4-phosphate + H2O + Phosphoenolpyruvate -> 2-Dehydro-3-deoxy-D-arabino-heptonate 7-phosphate + Phosphate in the cytosol. 3-deoxy-D-arabino-heptulosonate 7-phosphate synthetase (EC 2.5.1.54), encoded by SEED_fig_6666666_289164_peg_4068.
- 2-Dehydro-3-deoxy-D-arabino-heptonate 7-phosphate -> 3-Dehydroquinate + Phosphate in the cytosol. 3-dehydroquinate synthase (EC 4.2.3.4), encoded by SEED_fig_6666666_289164_peg_3052.
- 3-Dehydroquinate -> 3-Dehydroshikimate + H2O in the cytosol. 3-dehydroquinate dehydratase, irreversible (EC 4.2.1.10), encoded by SEED_fig_6666666_289164_peg_4048.
- 3-Dehydroshikimate + H+ + NADPH <-> NADP+ + Shikimate in the cytosol. Shikimate dehydrogenase (EC 1.1.1.282), encoded by SEED_fig_6666666_289164_peg_3968.
- ATP + Shikimate -> ADP + H+ + Shikimate 5-phosphate in the cytosol. Shikimate kinase (EC 2.7.1.71), encoded by SEED_fig_6666666_289164_peg_3053.
- Phosphoenolpyruvate + Shikimate 5-phosphate <-> 5-O-(1-Carboxyvinyl)-3-phosphoshikimate + Phosphate in the cytosol. 3-phosphoshikimate 1-carboxyvinyltransferase (EC 2.5.1.19), encoded by SEED_fig_6666666_289164_peg_2044.
- 5-O-(1-Carboxyvinyl)-3-phosphoshikimate -> Chorismate + Phosphate in the cytosol. Chorismate synthase (EC 4.2.3.5), encoded by SEED_fig_6666666_289164_peg_3814.
- Chorismate + L-Glutamine -> Anthranilate + L-Glutamate + H+ + Pyruvate in the cytosol. Anthranilate synthase (EC 4.1.3.27), encoded by SEED_fig_6666666_289164_peg_1590 or (SEED_fig_6666666_289164_peg_1590 and SEED_fig_6666666_289164_peg_1593).
- Anthranilate + 5-Phospho-alpha-D-ribose 1-diphosphate -> Diphosphate + N-(5-Phospho-D-ribosyl)anthranilate in the cytosol. Anthranilate phosphoribosyltransferase (EC 2.4.2.18), encoded by SEED_fig_6666666_289164_peg_1589.
- N-(5-Phospho-D-ribosyl)anthranilate -> 1-(2-Carboxyphenylamino)-1-deoxy-D-ribulose 5-phosphate in the cytosol. Phosphoribosylanthranilate isomerase (irreversible) (EC 5.3.1.24), encoded by SEED_fig_6666666_289164_peg_2033.
- 1-(2-Carboxyphenylamino)-1-deoxy-D-ribulose 5-phosphate + H+ -> C'-(3-Indolyl)-glycerol 3-phosphate + CO2 + H2O in the cytosol. Indole-3-glycerol-phosphate synthase (EC 4.1.1.48), encoded by SEED_fig_6666666_289164_peg_1588.
- C'-(3-Indolyl)-glycerol 3-phosphate + L-Serine -> Glyceraldehyde 3-phosphate + H2O + L-Tryptophan in the cytosol. Tryptophan synthase (indoleglycerol phosphate) (EC 4.2.1.20), encoded by SEED_fig_6666666_289164_peg_2031 or (SEED_fig_6666666_289164_peg_2023 and SEED_fig_6666666_289164_peg_2031).
- C'-(3-Indolyl)-glycerol 3-phosphate -> Glyceraldehyde 3-phosphate + Indole in the cytosol. Tryptophan synthase (indoleglycerol phosphate) (EC 4.2.1.20), encoded by SEED_fig_6666666_289164_peg_2023.
- Indole + L-Serine -> H2O + L-Tryptophan in the cytosol. Tryptophan synthase (indole) (EC 4.2.1.20), encoded by SEED_fig_6666666_289164_peg_2031.
- 2-Oxoglutarate + L-Phenylalanine <-> L-Glutamate + Phenylpyruvate in the cytosol. Phenylalanine transaminase (EC 2.6.1.9), encoded by SEED_fig_6666666_289164_peg_1123 or SEED_fig_6666666_289164_peg_1363 or SEED_fig_6666666_289164_peg_1595 or SEED_fig_6666666_289164_peg_1874 or SEED_fig_6666666_289164_peg_2173 or SEED_fig_6666666_289164_peg_3821 or SEED_fig_6666666_289164_peg_396 or SEED_fig_6666666_289164_peg_4104 or SEED_fig_6666666_289164_peg_4274 or SEED_fig_6666666_289164_peg_571 or SEED_fig_6666666_289164_peg_900.
- 2-Oxoglutarate + L-Tyrosine <-> 3-(4-Hydroxyphenyl)pyruvate + L-Glutamate in the cytosol. Tyrosine transaminase (EC 2.6.1.1, 2.6.1.5, 2.6.1.57), encoded by SEED_fig_6666666_289164_peg_1123 or SEED_fig_6666666_289164_peg_1363 or SEED_fig_6666666_289164_peg_1595 or SEED_fig_6666666_289164_peg_2173 or SEED_fig_6666666_289164_peg_396 or SEED_fig_6666666_289164_peg_571 or SEED_fig_6666666_289164_peg_900.
- Chorismate -> Prephenate in the cytosol. Chorismate mutase (EC 5.4.99.5), encoded by SEED_fig_6666666_289164_peg_2154 or SEED_fig_6666666_289164_peg_3338 or SEED_fig_6666666_289164_peg_4146.
- NAD+ + Prephenate -> 3-(4-Hydroxyphenyl)pyruvate + CO2 + NADH in the cytosol. Prephenate dehydrogenase (EC 1.3.1.12), encoded by SEED_fig_6666666_289164_peg_1124 or SEED_fig_6666666_289164_peg_2044 or SEED_fig_6666666_289164_peg_3338.
- H+ + Prephenate -> CO2 + H2O + Phenylpyruvate in the cytosol. Prephenate dehydratase (EC 4.2.1.91), encoded by SEED_fig_6666666_289164_peg_2154.
- H+ + Indolepyruvate <-> CO2 + Indole 3 acetaldehyde in the cytosol. Indole 3 pyruvate decarboxylase (EC 4.1.1.74), encoded by SEED_fig_6666666_289164_peg_941.